Lactobacillus casei LcA strain Actimel (Tjmoutinho/Lactobacillus): Arginine and proline metabolism
Organism: Lacticaseibacillus casei LcA
11 reactions and 9 genes.
The model file names no subsystems; reactions are grouped by the subsystem or pathway that their identifiers have in BiGG, VMH, KEGG or MetaCyc, so a group may be only a fragment of its pathway.

1. ATP:L-glutamate 5-phosphotransferase (rxn00179_c), EC 2.7.2.11
   ATP + L-Glutamate ⇌ ADP + L-Glutamyl 5-phosphate  (cytosol)
   Genes: 1312920_._5_._peg_._2554

2. L-glutamate-5-semialdehyde:NADP+ 5-oxidoreductase (phosphorylating) (rxn02373_c), EC 1.2.1.41
   NADPH + H+ + L-Glutamyl 5-phosphate → NADP + Phosphate + L-Glutamate5-semialdehyde  (cytosol)
   Genes: 1312920_._5_._peg_._2553

3. L-glutamate 5-semialdehyde dehydratase (spontaneous) (rxn02374_c)
   L-Glutamate5-semialdehyde → H2O + H+ + 1-Pyrroline-5-carboxylate  (cytosol)

4. L-Proline:NADP+ 5-oxidoreductase (rxn00931_c), EC 1.5.1.2
   NADP + L-Proline ⇌ NADPH + 2 H+ + 1-Pyrroline-5-carboxylate  (cytosol)
   Genes: 1312920_._5_._peg_._2026

5. L-Proline:NAD+ 5-oxidoreductase (rxn00929_c), EC 1.5.1.2
   NAD + L-Proline ⇌ NADH + 2 H+ + 1-Pyrroline-5-carboxylate  (cytosol)
   Genes: 1312920_._5_._peg_._2026

6. gamma-glutamyl-gamma aminobutyric acid dehydrogenase (rxn05127_c), EC 1.2.1.-
   H2O + NADP + gamma-glutamyl-gamma-butyraldehyde → NADPH + 2 H+ + gamma-Glutamyl-GABA  (cytosol)
   Genes: 1312920_._5_._peg_._107

7. 4-aminobutanal:NAD+ 1-oxidoreductase (rxn01851_c), EC 1.2.1.-, 1.2.1.19, 1.2.1.3
   H2O + NAD + 4-Aminobutanal → NADH + 2 H+ + GABA  (cytosol)
   Genes: 1312920_._5_._peg_._107 or 1312920_._5_._peg_._2619

8. L-Arginine:4-aminobutanoate amidinotransferase (rxn01461_c), EC 2.1.4.1
   L-Arginine + GABA ⇌ Ornithine + 4-Guanidinobutanoate  (cytosol)
   Genes: 1312920_._5_._peg_._2926

9. L-ornithine carboxy-lyase (putrescine-forming) (rxn00470_c), EC 4.1.1.17
   Ornithine + H+ → CO2 + Putrescine  (cytosol)
   Genes: 1312920_._5_._peg_._1869 or 1312920_._5_._peg_._104

10. L-ornithine ammonia-lyase (cyclizing; L-proline-forming) (rxn00471_c), EC 4.3.1.12
   Ornithine ⇌ NH3 + L-Proline  (cytosol)
   Genes: 1312920_._5_._peg_._363

11. rxn05126 (rxn05126_c), EC 1.2.1.-
   H2O + NAD + gamma-glutamyl-gamma-butyraldehyde → NADH + 2 H+ + gamma-Glutamyl-GABA  (cytosol)
   Genes: 1312920_._5_._peg_._107